AGORA2 Bifidobacterium longum subsp longum 1 6B: Tyrosine metabolism
Organism: Bifidobacterium longum subsp longum 1 6B
8 reactions and 20 genes.

1. 3, 4-Dihydroxyphenylethyleneglycol:NAD+ Oxidoreductase (34DHOXPEGOX), EC 1.1.1.1
   3,4-Dihydroxymandelaldehyde + H+ + NADH <-> 3,4-Dihydroxyphenylethyleneglycol + NAD+  (cytosol)
   Genes: WP_007052607.1 or HMPREF1313_RS08435 or WP_007056279.1 or HMPREF1313_RS02520

2. 2-hydroxyhepta-2,4-diene-1,7-dioate isomerase (HHDDI), EC 4.1.1.68
   2-Hydroxyhepta-2-4-dienedioate <-> 2-Oxohept-3-ene-1,7-dioate  (cytosol)
   Genes: WP_007056154.1

3. Arogenate dehydrogenase (NAD+) (L_AROND), EC 1.3.1.43
   L-Arogenate + NAD+ <-> CO2 + NADH + L-tyrosine  (cytosol)
   Genes: 1161744.3.401_22.peg

4. Arogenate dehydrogenase (NADP+) (L_ARONR), EC 1.3.1.78
   L-Arogenate + NADP+ <-> CO2 + NADPH + L-tyrosine  (cytosol)
   Genes: HMPREF1313_RS09235

5. Tyrosine Transaminase (TYRTA), EC 2.6.1.1, 2.6.1.5, 2.6.1.57, 2.6.1.9
   2-Oxoglutarate + L-tyrosine <-> 3-(4-hydroxyphenyl)pyruvate + L-glutamate  (cytosol)
   Genes: 1161744.3.127_21.peg or 1161744.3.1346_21.peg or 1161744.3.1732_16_21.peg or 1161744.3.1732_16_21.peg or 1161744.3.2124_20.peg or 1161744.3.2199_21.peg

6. 3-Maleylpyruvate cis-trans-isomerase (MPTI)
   Maleylpyruvate <-> 3-Fumarylpyruvate  (cytosol)
   Genes: WP_007051894.1 or WP_007051475.1

7. PrephenateNADP+ oxidoreductase(decarboxylating) (PPND2), EC 1.3.1.13
   NADP+ + Prephenate -> 3-(4-hydroxyphenyl)pyruvate + CO2 + NADPH  (cytosol)
   Genes: WP_007055254.1

8. ATP:[protein]-L-tyrosine O-phosphotransferase (receptor-type) (PTPT)
   ATP + H+ + Protein tyrosine <-> Protein Tyrosine Phosphate + ADP  (cytosol)
   Genes: WP_050544301.1 or WP_007052338.1 or WP_007056270.1 or WP_007054960.1 or WP_007056207.1

Genes: WP_007052607.1, HMPREF1313_RS08435, WP_007056279.1, HMPREF1313_RS02520, WP_007056154.1, 1161744.3.401_22.peg, HMPREF1313_RS09235, WP_007051894.1, WP_007051475.1, WP_007055254.1, WP_050544301.1, WP_007052338.1, WP_007056270.1, WP_007054960.1, WP_007056207.1, 1161744.3.127_21.peg, 1161744.3.1346_21.peg, 1161744.3.1732_16_21.peg, 1161744.3.2124_20.peg, 1161744.3.2199_21.peg